One subsystem of Generated by homology with MetaCyc database (JunGeng/Microbiota-D3), a genome-scale metabolic model of Lactobacillus ultunensis DSM 16047: 4 reactions and 7 genes.

reaction | equation | compartment | EC | gene rule | PMID
GTP cyclohydrolase II | GTP + 3 H2O => 2,5-diamino-6-(5-phospho-D-ribosylamino)pyrimidin-4(3H)-one + formate + diphosphate + 2 H+ | system | 3.5.4.25 | WP_007125662.1 | -
diaminohydroxyphosphoribosylaminopyrimidine deaminase | 2,5-diamino-6-(5-phospho-D-ribosylamino)pyrimidin-4(3H)-one + H+ + H2O => ammonium + 5-amino-6-(5-phospho-D-ribosylamino)uracil | system | 3.5.4.26 | WP_007125664.1 | -
5-amino-6-(5-phosphoribosylamino)uracil reductase | 5-amino-6-(5-phospho-D-ribosylamino)uracil + NADPH + H+ => 5-amino-6-(5-phospho-D-ribitylamino)uracil + NADP+ | system | 1.1.1.193 | WP_007125664.1 | -
5-amino-6-(5-phospho-D-ribitylamino)uracil phosphatase | 5-amino-6-(5-phospho-D-ribitylamino)uracil + H2O => 5-amino-6-(D-ribitylamino)uracil + phosphate | system | 3.1.3.104 | WP_007125149.1 or WP_007125265.1 or WP_007125333.1 or WP_007125796.1 or WP_007126765.1 | -

Genes: WP_007125662.1, WP_007125149.1, WP_007125265.1, WP_007125333.1, WP_007125796.1, WP_007126765.1, WP_007125664.1

Subsystem: toxoflavin biosynthesis